One subsystem of metaCycRxns (SysBioChalmers/RAVEN), a genome-scale metabolic model of an organism or community that the file does not name: 4 reactions.

1. ATP:L-methione S-adenosyltransferase, EC 2.5.1.6
   ATP + L-Methionine + H2O → PPi + Phosphate + S-Adenosyl-L-methionine

2. S-adenosyl-L-methionine:S-adenosyl-L-methionine, EC 2.5.1.43
   3 S-Adenosyl-L-methionine → 3 5-Methylthioadenosine + Nicotianamine + 3 H+

3. nicotianamine:2-oxoglutarate aminotransferase, EC 2.6.1.80
   2-Oxoglutarate + Nicotianamine ⇌ 3''-Deamino-3''-oxonicotianamine + L-Glutamate

4. 2'-deoxymugineic acid:NAD+ 3''-oxidoreductase, EC 1.1.1.285
   3''-Deamino-3''-oxonicotianamine + NADH-P-OR-NOP + H+ → 2'-Deoxymugineic acid + NAD(P)+

Subsystem: 2'-deoxymugineic acid phytosiderophore biosynthesis